Flavonoid, isoflavonoid, and polyphenol metabolism in Escherichia coli O104 H4 str GOS2
Subsystem of AGORA2 Escherichia coli O104 H4 str GOS2, a genome-scale metabolic model of Escherichia coli O104 H4 str GOS2, version 2.01. It holds 24 reactions and 22 genes.

1. S-Adenosyl-L-methionine:zymosterol C-methyltransferase (AMZMT)
   S-Adenosyl-L-methionine + zymosterol ⇌ S-Adenosyl-L-homocysteine + Fecosterol + proton  (cytosol)
   Genes: IQC_RS0117480 or WP_000816232.1

2. S-Adenosyl-L-methionine: Cycloartenol Methyltransferase (CARTNLMT)
   S-Adenosyl-L-methionine + Cycloartenol ⇌ 24-Methylenecycloartanol + S-Adenosyl-L-homocysteine + proton  (cytosol)
   Genes: WP_000816232.1 or IQC_RS0117480

3. S-Adenosyl-L-methionine:cytochrome-c-L-lysine N6-methyltransferase (CCLYSMT)
   Protein N6,N6-dimethyl-L-lysine + S-Adenosyl-L-methionine ⇌ Protein N6,N6,N6-trimethyl-L-lysine + S-Adenosyl-L-homocysteine  (cytosol)
   Genes: IQC_RS0105830

4. S-Adenosyl-L-methionine:calmodulin-L-lysine N6-methyltransferase (CLYSMT)
   S-Adenosyl-L-methionine + Calmodulin L-lysine ⇌ S-Adenosyl-L-homocysteine + Calmodulin N6-methyl-L-lysine + proton  (cytosol)
   Genes: IQC_RS0105830

5. S-adenosyl-L-methionine:16-methoxy-2,3-dihydro-3-hydroxytabersonine N-methyltransferase (MDHHTMT)
   16-Methoxy-2,3-dihydro-3-hydroxytabersonine + S-Adenosyl-L-methionine ⇌ S-Adenosyl-L-homocysteine + Deacetoxyvindoline + proton  (cytosol)
   Genes: IQC_RS0103090 or WP_000805455.1

6. S-Adenosyl-L-methionine:5,7,4-trihydroxyflavone 4-O-methyltransferase (SMTHFMT)
   S-Adenosyl-L-methionine + Apigenin ⇌ Acacetin + S-Adenosyl-L-homocysteine + proton  (cytosol)
   Genes: IQC_RS0122865 or WP_000098911.1

7. hydroxycinnamoyl-CoA:anthocyanidin 3,5-diglucoside 5-O-glucoside-6-O-hydroxycinnamoyltransferase (HCCOAHCLT)
   Caffeoyl-CoA + Pelargonidin 3,5-di-beta-D-glucoside ⇌ Coenzyme A + proton + Pelargonidin 3-glucoside 5-caffeoylglucoside  (cytosol)
   Genes: IQC_RS0101160

8. hydroxycinnamoyl-CoA:anthocyanidin 3,5-diglucoside 5-O-glucoside-6-O-hydroxycinnamoyltransferase (HCCOAHCMLT)
   Caffeoyl-CoA + Delphinidin 3,5-diglucoside ⇌ Coenzyme A + Delphinidin 3-glucoside 5-caffoyl-glucoside + proton  (cytosol)
   Genes: IQC_RS0101160

9. hydroxycinnamoyl-CoA:anthocyanidin 3,5-diglucoside 5-O-glucoside-6-O-hydroxycinnamoyltransferase (HCCOAHCT)
   4-coumaroyl-CoA(4-) + Pelargonidin 3,5-di-beta-D-glucoside ⇌ Pelargonidin 3-O-beta-D-glucoside 5-O-(6-coumaroyl-beta-D-glucoside) + Coenzyme A  (cytosol)
   Genes: IQC_RS0101160

10. hydroxycinnamoyl-CoA:anthocyanidin 3,5-diglucoside 5-O-glucoside-6-O-hydroxycinnamoyltransferase (HCLCOAHCT)
   4-coumaroyl-CoA(4-) + Delphinidin 3,5-diglucoside ⇌ Delphinidin 3-O-beta-D-glucoside 5-O-(6-coumaroyl-beta-D-glucoside) + Coenzyme A  (cytosol)
   Genes: IQC_RS0101160

11. hydroxycinnamoyl-CoA:anthocyanidin 3,5-diglucoside 5-O-glucoside-6-O-hydroxycinnamoyltransferase (HCMLCOAHCLT)
   Caffeoyl-CoA + Cyanin ⇌ Cyanidin 3-glucoside 5-caffeoylglucoside + Coenzyme A + proton  (cytosol)
   Genes: IQC_RS0101160

12. hydroxycinnamoyl-CoA:anthocyanidin 3,5-diglucoside 5-O-glucoside-6-O-hydroxycinnamoyltransferase (HCMLCOAHCT)
   4-coumaroyl-CoA(4-) + Cyanin ⇌ Cyanidin 3-O-beta-D-glucoside 5-O-(6-coumaroyl-beta-D-glucoside) + Coenzyme A  (cytosol)
   Genes: IQC_RS0101160

13. Kievitone-hydrate hydro-lyase (KVTNHHL)
   Kievitone hydrate ⇌ Water + Kievitone  (cytosol)
   Genes: IQC_RS0114660

14. 4-Methylumbelliferyl-acetate acylhydrolase (MBFRLAAH)
   4-Methylumbelliferyl acetate + Water ⇌ Acetate + proton + Hymecromone  (cytosol)
   Genes: IQC_RS0111850 or WP_000801832.1

15. Malonyl-CoA:anthranilate N-malonyltransferase (MCOAMT)
   anthranilate + Malonyl-CoA ⇌ Coenzyme A + N-Malonylanthranilate  (cytosol)
   Genes: IQC_RS0103240 or WP_001186650.1

16. (R)-mandelate:NAD+ 2-oxidoreductase (MNDLTOR)
   Nicotinamide adenine dinucleotide + (R)-Mandelate ⇌ Benzoylformate + proton + Nicotinamide adenine dinucleotide - reduced  (cytosol)
   Genes: WP_001289162.1 or IQC_RS0110035 or WP_000799956.1

17. Orsellinate carboxy-lyase (OCL)
   proton + Orsellinate ⇌ Carbon dioxide + Orcinol  (cytosol)
   Genes: WP_000863197.1

18. quercetin:oxygen 2,3-oxidoreductase (decyclizing) (QRCTNOR)
   O2 + Quercetin ⇌ 2-Protocatechoylphloroglucinolcarboxylate + carbon monoxide  (cytosol)
   Genes: WP_000639066.1

19. (R)-(+)-Citronellal:NAD+ Oxidoreductase (RCTRNLOR)
   Water + Nicotinamide adenine dinucleotide + (R)-(+)-Citronellal ⇌ Citronellate + 2 proton + Nicotinamide adenine dinucleotide - reduced  (cytosol)
   Genes: IQC_RS0110035 or WP_000799956.1 or WP_001289162.1

20. (S)-(-)-Citronellal:NAD+ Oxidoreductase (SCTRNLOR)
   Water + Nicotinamide adenine dinucleotide + (S)-3,7-Dimethyloct-6-enal ⇌ Citronellate + 2 proton + Nicotinamide adenine dinucleotide - reduced  (cytosol)
   Genes: IQC_RS0110035 or WP_000799956.1 or WP_001289162.1

21. thiomorpholine-3-carboxylate:NADP+ 5,6-oxidoreductase (TMCOR)
   Nicotinamide adenine dinucleotide phosphate + Thiomorpholine 3-carboxylate ⇌ 3,4-Dehydrothiomorpholine-3-carboxylate + proton + Nicotinamide adenine dinucleotide phosphate - reduced  (cytosol)
   Genes: IQC_RS0121740 or WP_001028096.1

22. thiomorpholine-3-carboxylate:NAD+ 5,6-oxidoreductase (TMRPNCOR)
   Nicotinamide adenine dinucleotide + Thiomorpholine 3-carboxylate ⇌ 3,4-Dehydrothiomorpholine-3-carboxylate + proton + Nicotinamide adenine dinucleotide - reduced  (cytosol)
   Genes: IQC_RS0121740 or WP_001028096.1

23. violaxanthin-neoxanthin isomerase (epoxide-opening) (VXNTHNNI)
   Violaxanthin ⇌ Neoxanthin  (cytosol)
   Genes: IQC_RS0110895 or IQC_RS0102420

24. violaxanthin-neoxanthin isomerase (epoxide-opening) (VXTHNNXI)
   9-cis-Neoxanthin ⇌ 9-cis-Violaxanthin  (cytosol)
   Genes: IQC_RS0102420 or IQC_RS0110895

Genes: IQC_RS0117480, WP_000816232.1, IQC_RS0105830, IQC_RS0101160, IQC_RS0114660, IQC_RS0111850, WP_000801832.1, IQC_RS0103240, WP_001186650.1, IQC_RS0103090, WP_000805455.1, WP_001289162.1, IQC_RS0110035, WP_000799956.1, WP_000863197.1, WP_000639066.1, IQC_RS0122865, WP_000098911.1, IQC_RS0121740, WP_001028096.1, IQC_RS0110895, IQC_RS0102420